Macromolecule biosynthesis in Listeria monocytogenes (part 60 of 76)
Subsystem of Listeria_monocytogenes_FSL_J1-194_SEED_model (yw595/SEED), a genome-scale metabolic model of Listeria monocytogenes. It holds 3 reactions and 139 genes.

reaction | equation | compartment | EC | gene rule | PMID
(continued) peg.3259 and peg.3261 and peg.2842 and peg.2918 and peg.2917 and peg.2075 and peg.2953 and peg.3360 and peg.2921 and peg.2890 and peg.1795 and peg.2911 and peg.2916 and peg.1747 and peg.2908 and peg.1421 and peg.1441 and peg.1482 and peg.1750 and peg.1194 and peg.2920 and peg.2927 and peg.1387 and peg.1361 and peg.1549 and peg.3267 and peg.3545 and peg.1783 and peg.2928 and peg.2903 and peg.1202 and peg.2899 and peg.1900 and peg.1466) or (peg.3422 and peg.2910 and peg.2909 and peg.2925 and peg.2915 and peg.3530 and peg.2912 and peg.2924 and peg.2923 and peg.2825 and peg.1918 and peg.1494 and peg.2384 and peg.1032 and peg.1468 and peg.2952 and peg.1636 and peg.1629 and peg.2919 and peg.1375 and peg.2901 and peg.1031 and peg.1551 and peg.1749 and peg.3412 and peg.2907 and peg.1829 and peg.1440 and peg.3194 and peg.2922 and peg.2889 and peg.3544 and peg.1821 and peg.1780 and peg.3063 and peg.2902 and peg.2926 and peg.1174 and peg.1362 and peg.3259 and peg.3261 and peg.2842 and peg.2918 and peg.2917 and peg.2075 and peg.2953 and peg.3360 and peg.2921 and peg.2890 and peg.1795 and peg.2911 and peg.2916 and peg.1747 and peg.2908 and peg.1421 and peg.1441 and peg.1482 and peg.1750 and peg.1194 and peg.2920 and peg.2927 and peg.1387 and peg.1361 and peg.1549 and peg.3267 and peg.3545 and peg.1783 and peg.2928 and peg.2903 and peg.1202 and peg.2899 and peg.1900 and peg.1466) or (peg.3422 and peg.2910 and peg.2909 and peg.2925 and peg.2915 and peg.3530 and peg.2913 and peg.2924 and peg.2923 and peg.2825 and peg.1918 and peg.1494 and peg.2384 and peg.1032 and peg.1468 and peg.2952 and peg.1636 and peg.1629 and peg.2919 and peg.1375 and peg.2901 and peg.1031 and peg.1551 and peg.1749 and peg.3412 and peg.2907 and peg.1829 and peg.1440 and peg.3194 and peg.2922 and peg.2889 and peg.3544 and peg.1821 and peg.1780 and peg.3063 and peg.2902 and peg.2926 and peg.1174 and peg.1362 and peg.3259 and peg.3261 and peg.2842 and peg.2918 and peg.2917 and peg.2075 and peg.2953 and peg.3360 and peg.2921 and peg.2890 and peg.1795 and peg.2911 and peg.2916 and peg.1747 and peg.2908 and peg.1421 and peg.1441 and peg.1482 and peg.1750 and peg.1194 and peg.2920 and peg.2927 and peg.1387 and peg.1361 and peg.1549 and peg.3267 and peg.3545 and peg.1783 and peg.2928 and peg.2903 and peg.1202 and peg.2899 and peg.1900 and peg.1466) or (peg.3422 and peg.2910 and peg.2909 and peg.2925 and peg.2915 and peg.3530 and peg.2912 and peg.2924 and peg.2923 and peg.2825 and peg.1918 and peg.1493 and peg.2385 and peg.1032 and peg.1468 and peg.2952 and peg.1635 and peg.1630 and peg.2919 and peg.1375 and peg.2901 and peg.1031 and peg.1551 and peg.1749 and peg.3412 and peg.2907 and peg.1829 and peg.1440 and peg.3194 and peg.2922 and peg.2889 and peg.3544 and peg.1821 and peg.1780 and peg.3063 and peg.2902 and peg.2926 and peg.1174 and peg.1362 and peg.3259 and peg.3261 and peg.2842 and peg.2918 and peg.2917 and peg.2075 and peg.2953 and peg.3360 and peg.2921 and peg.2890 and peg.1795 and peg.2911 and peg.2916 and peg.1747 and peg.2908 and peg.1421 and peg.1441 and peg.1482 and peg.1750 and peg.1194 and peg.2920 and peg.2927 and peg.1387 and peg.1361 and peg.1549 and peg.3267 and peg.3545 and peg.1783 and peg.2928 and peg.2903 and peg.1202 and peg.2899 and peg.1900 and peg.1466) or (peg.3422 and peg.2910 and peg.2909 and peg.2925 and peg.2915 and peg.3530 and peg.2913 and peg.2924 and peg.2923 and peg.2825 and peg.1918 and peg.1493 and peg.2385 and peg.1032 and peg.1468 and peg.2952 and peg.1635 and peg.1630 and peg.2919 and peg.1375 and peg.2901 and peg.1031 and peg.1551 and peg.1749 and peg.3412 and peg.2907 and peg.1829 and peg.1440 and peg.3194 and peg.2922 and peg.2889 and peg.3544 and peg.1821 and peg.1780 and peg.3063 and peg.2902 and peg.2926 and peg.1174 and peg.1362 and peg.3259 and peg.3261 and peg.2842 and peg.2918 and peg.2917 and peg.2075 and peg.2953 and peg.3360 and peg.2921 and peg.2890 and peg.1795 and peg.2911 and peg.2916 and peg.1747 and peg.2908 and peg.1421 and peg.1441 and peg.1482 and peg.1750 and peg.1194 and peg.2920 and peg.2927 and peg.1387 and peg.1361 and peg.1549 and peg.3267 and peg.3545 and peg.1783 and peg.2928 and peg.2903 and peg.1202 and peg.2899 and peg.1900 and peg.1466) or (peg.3422 and peg.2910 and peg.2909 and peg.2925 and peg.2915 and peg.3530 and peg.2912 and peg.2924 and peg.2923 and peg.2825 and peg.1918 and peg.1494 and peg.2385 and peg.1032 and peg.1468 and peg.2952 and peg.1635 and peg.1630 and peg.2919 and peg.1375 and peg.2901 and peg.1031 and peg.1551 and peg.1749 and peg.3412 and peg.2907 and peg.1829 and peg.1440 and peg.3194 and peg.2922 and peg.2889 and peg.3544 and peg.1821 and peg.1780 and peg.3063 and peg.2902 and peg.2926 and peg.1174 and peg.1362 and peg.3259 and peg.3261 and peg.2842 and peg.2918 and peg.2917 and peg.2075 and peg.2953 and peg.3360 and peg.2921 and peg.2890 and peg.1795 and peg.2911 and peg.2916 and peg.1747 and peg.2908 and peg.1421 and peg.1441 and peg.1482 and peg.1750 and peg.1194 and peg.2920 and peg.2927 and peg.1387 and peg.1361 and peg.1549 and peg.3267 and peg.3545 and peg.1783 and peg.2928 and peg.2903 and peg.1202 and peg.2899 and peg.1900 and peg.1466) or (peg.3422 and peg.2910 and peg.2909 and peg.2925 and peg.2915 and peg.3530 and peg.2913 and peg.2924 and peg.2923 and peg.2825 and peg.1918 and peg.1494 and peg.2385 and peg.1032 and peg.1468 and peg.2952 and peg.1635 and peg.1630 and peg.2919 and peg.1375 and peg.2901 and peg.1031 and peg.1551 and peg.1749 and peg.3412 and peg.2907 and peg.1829 and peg.1440 and peg.3194 and peg.2922 and peg.2889 and peg.3544 and peg.1821 and peg.1780 and peg.3063 and peg.2902 and peg.2926 and peg.1174 and peg.1362 and peg.3259 and peg.3261 and peg.2842 and peg.2918 and peg.2917 and peg.2075 and peg.2953 and peg.3360 and peg.2921 and peg.2890 and peg.1795 and peg.2911 and peg.2916 and peg.1747 and peg.2908 and peg.1421 and peg.1441 and peg.1482 and peg.1750 and peg.1194 and peg.2920 and peg.2927 and peg.1387 and peg.1361 and peg.1549 and peg.3267 and peg.3545 and peg.1783 and peg.2928 and peg.2903 and peg.1202 and peg.2899 and peg.1900 and peg.1466) or (peg.3422 and peg.2910 and peg.2909 and peg.2925 and peg.2915 and peg.3530 and peg.2912 and peg.2924 and peg.2923 and peg.2825 and peg.1918 and peg.1493 and peg.2384 and peg.1032 and peg.1468 and peg.2952 and peg.1635 and peg.1630 and peg.2919 and peg.1375 and peg.2901 and peg.1031 and peg.1551 and peg.1749 and peg.3412 and peg.2907 and peg.1829 and peg.1440 and peg.3194 and peg.2922 and peg.2889 and peg.3544 and peg.1821 and peg.1780 and peg.3063 and peg.2902 and peg.2926 and peg.1174 and peg.1362 and peg.3259 and peg.3261 and peg.2842 and peg.2918 and peg.2917 and peg.2075 and peg.2953 and peg.3360 and peg.2921 and peg.2890 and peg.1795 and peg.2911 and peg.2916 and peg.1747 and peg.2908 and peg.1421 and peg.1441 and peg.1482 and peg.1750 and peg.1194 and peg.2920 and peg.2927 and peg.1387 and peg.1361 and peg.1549 and peg.3267 and peg.3545 and peg.1783 and peg.2928 and peg.2903 and peg.1202 and peg.2899 and peg.1900 and peg.1466) or (peg.3422 and peg.2910 and peg.2909 and peg.2925 and peg.2915 and peg.3530 and peg.2913 and peg.2924 and peg.2923 and peg.2825 and peg.1918 and peg.1493 and peg.2384 and peg.1032 and peg.1468 and peg.2952 and peg.1635 and peg.1630 and peg.2919 and peg.1375 and peg.2901 and peg.1031 and peg.1551 and peg.1749 and peg.3412 and peg.2907 and peg.1829 and peg.1440 and peg.3194 and peg.2922 and peg.2889 and peg.3544 and peg.1821 and peg.1780 and peg.3063 and peg.2902 and peg.2926 and peg.1174 and peg.1362 and peg.3259 and peg.3261 and peg.2842 and peg.2918 and peg.2917 and peg.2075 and peg.2953 and peg.3360 and peg.2921 and peg.2890 and peg.1795 and peg.2911 and peg.2916 and peg.1747 and peg.2908 and peg.1421 and peg.1441 and peg.1482 and peg.1750 and peg.1194 and peg.2920 and peg.2927 and peg.1387 and peg.1361 and peg.1549 and peg.3267 and peg.3545 and peg.1783 and peg.2928 and peg.2903 and peg.1202 and peg.2899 and peg.1900 and peg.1466) or (peg.3422 and peg.2910 and peg.2909 and peg.2925 and peg.2915 and peg.3530 and peg.2912 and peg.2924 and peg.2923 and peg.2825 and peg.1918 and peg.1494 and peg.2384 and peg.1032 and peg.1468 and peg.2952 and peg.1635 and peg.1630 and peg.2919 and peg.1375 and peg.2901 and peg.1031 and peg.1551 and peg.1749 and peg.3412 and peg.2907 and peg.1829 and peg.1440 and peg.3194 and peg.2922 and peg.2889 and peg.3544 and peg.1821 and peg.1780 and peg.3063 and peg.2902 and peg.2926 and peg.1174 and peg.1362 and peg.3259 and peg.3261 and peg.2842 and peg.2918 and peg.2917 and peg.2075 and peg.2953 and peg.3360 and peg.2921 and peg.2890 and peg.1795 and peg.2911 and peg.2916 and peg.1747 and peg.2908 and peg.1421 and peg.1441 and peg.1482 and peg.1750 and peg.1194 and peg.2920 and peg.2927 and peg.1387 and peg.1361 and peg.1549 and peg.3267 and peg.3545 and peg.1783 and peg.2928 and peg.2903 and peg.1202 and peg.2899 and peg.1900 and peg.1466) or (peg.3422 and peg.2910 and peg.2909 and peg.2925 and peg.2915 and peg.3530 and peg.2913 and peg.2924 and peg.2923 and peg.2825 and peg.1918 and peg.1494 and peg.2384 and peg.1032 and peg.1468 and peg.2952 and peg.1635 and peg.1630 and peg.2919 and peg.1375 and peg.2901 and peg.1031 and peg.1551 and peg.1749 and peg.3412 and peg.2907 and peg.1829 and peg.1440 and peg.3194 and peg.2922 and peg.2889 and peg.3544 and peg.1821 and peg.1780 and peg.3063 and peg.2902 and peg.2926 and peg.1174 and peg.1362 and peg.3259 and peg.3261 and peg.2842 and peg.2918 and peg.2917 and peg.2075 and peg.2953 and peg.3360 and peg.2921 and peg.2890 and peg.1795 and peg.2911 and peg.2916 and peg.1747 and peg.2908 and peg.1421 and peg.1441 and peg.1482 and peg.1750 and peg.1194 and peg.2920 and peg.2927 and peg.1387 and peg.1361 and peg.1549 and peg.3267 and peg.3545 and peg.1783 and peg.2928 and peg.2903 and peg.1202 and peg.2899 and peg.1900 and peg.1466) or (peg.3422 and peg.2910 and peg.2909 and peg.2925 and peg.2915 and peg.3530 and peg.2912 and peg.2924 and peg.2923 and peg.2825 and peg.1918 and peg.1493 and peg.2385 and peg.1032 and peg.1468 and peg.2952 and peg.1636 and peg.1630 and peg.2919 and peg.1375 and peg.2901 and peg.1031 and peg.1551 and peg.1749 and peg.3412 and peg.2907 and peg.1829 and peg.1440 and peg.3194 and peg.2922 and peg.2889 and peg.3544 and peg.1821 and peg.1780 and peg.3063 and peg.2902 and peg.2926 and peg.1174 and peg.1362 and peg.3259 and peg.3261 and peg.2842 and peg.2918 and peg.2917 and peg.2075 and peg.2953 and peg.3360 and peg.2921 and peg.2890 and peg.1795 and peg.2911 and peg.2916 and peg.1747 and peg.2908 and peg.1421 and peg.1441 and peg.1482 and peg.1750 and peg.1194 and peg.2920 and peg.2927 and peg.1387 and peg.1361 and peg.1549 and peg.3267 and peg.3545 and peg.1783 and peg.2928 and peg.2903 and peg.1202 and peg.2899 and peg.1900 and peg.1466) or (peg.3422 and peg.2910 and peg.2909 and peg.2925 and peg.2915 and peg.3530 and peg.2913 and peg.2924 and peg.2923 and peg.2825 and peg.1918 and peg.1493 and peg.2385 and peg.1032 and peg.1468 and peg.2952 and peg.1636 and peg.1630 and peg.2919 and peg.1375 and peg.2901 and peg.1031 and peg.1551 and peg.1749 and peg.3412 and peg.2907 and peg.1829 and peg.1440 and peg.3194 and peg.2922 and peg.2889 and peg.3544 and peg.1821 and peg.1780 and peg.3063 and peg.2902 and peg.2926 and peg.1174 and peg.1362 and peg.3259 and peg.3261 and peg.2842 and peg.2918 and peg.2917 and peg.2075 and peg.2953 and peg.3360 and peg.2921 and peg.2890 and peg.1795 and peg.2911 and peg.2916 and peg.1747 and peg.2908 and peg.1421 and peg.1441 and peg.1482 and peg.1750 and peg.1194 and peg.2920 and peg.2927 and peg.1387 and peg.1361 and peg.1549 and peg.3267 and peg.3545 and peg.1783 and peg.2928 and peg.2903 and peg.1202 and peg.2899 and peg.1900 and peg.1466) or (peg.3422 and peg.2910 and peg.2909 and peg.2925 and peg.2915 and peg.3530 and peg.2912 and peg.2924 and peg.2923 and peg.2825 and peg.1918 and peg.1494 and peg.2385 and peg.1032 and peg.1468 and peg.2952 and peg.1636 and peg.1630 and peg.2919 and peg.1375 and peg.2901 and peg.1031 and peg.1551 and peg.1749 and peg.3412 and peg.2907 and peg.1829 and peg.1440 and peg.3194 and peg.2922 and peg.2889 and peg.3544 and peg.1821 and peg.1780 and peg.3063 and peg.2902 and peg.2926 and peg.1174 and peg.1362 and peg.3259 and peg.3261 and peg.2842 and peg.2918 and peg.2917 and peg.2075 and peg.2953 and peg.3360 and peg.2921 and peg.2890 and peg.1795 and peg.2911 and peg.2916 and peg.1747 and peg.2908 and peg.1421 and peg.1441 and peg.1482 and peg.1750 and peg.1194 and peg.2920 and peg.2927 and peg.1387 and peg.1361 and peg.1549 and peg.3267 and peg.3545 and peg.1783 and peg.2928 and peg.2903 and peg.1202 and peg.2899 and peg.1900 and peg.1466) or (peg.3422 and peg.2910 and peg.2909 and peg.2925 and peg.2915 and peg.3530 and peg.2913 and peg.2924 and peg.2923 and peg.2825 and peg.1918 and peg.1494 and peg.2385 and peg.1032 and peg.1468 and peg.2952 and peg.1636 and peg.1630 and peg.2919 and peg.1375 and peg.2901 and peg.1031 and peg.1551 and peg.1749 and peg.3412 and peg.2907 and peg.1829 and peg.1440 and peg.3194 and peg.2922 and peg.2889 and peg.3544 and peg.1821 and peg.1780 and peg.3063 and peg.2902 and peg.2926 and peg.1174 and peg.1362 and peg.3259 and peg.3261 and peg.2842 and peg.2918 and peg.2917 and peg.2075 and peg.2953 and peg.3360 and peg.2921 and peg.2890 and peg.1795 and peg.2911 and peg.2916 and peg.1747 and peg.2908 and peg.1421 and peg.1441 and peg.1482 and peg.1750 and peg.1194 and peg.2920 and peg.2927 and peg.1387 and peg.1361 and peg.1549 and peg.3267 and peg.3545 and peg.1783 and peg.2928 and peg.2903 and peg.1202 and peg.2899 and peg.1900 and peg.1466) or (peg.3422 and peg.2910 and peg.2909 and peg.2925 and peg.2915 and peg.3530 and peg.2912 and peg.2924 and peg.2923 and peg.2825 and peg.1918 and peg.1493 and peg.2384 and peg.1032 and peg.1468 and peg.2952 and peg.1636 and peg.1630 and peg.2919 and peg.1375 and peg.2901 and peg.1031 and peg.1551 and peg.1749 and peg.3412 and peg.2907 and peg.1829 and peg.1440 and peg.3194 and peg.2922 and peg.2889 and peg.3544 and peg.1821 and peg.1780 and peg.3063 and peg.2902 and peg.2926 and peg.1174 and peg.1362 and peg.3259 and peg.3261 and peg.2842 and peg.2918 and peg.2917 and peg.2075 and peg.2953 and peg.3360 and peg.2921 and peg.2890 and peg.1795 and peg.2911 and peg.2916 and peg.1747 and peg.2908 and peg.1421 and peg.1441 and peg.1482 and peg.1750 and peg.1194 and peg.2920 and peg.2927 and peg.1387 and peg.1361 and peg.1549 and peg.3267 and peg.3545 and peg.1783 and peg.2928 and peg.2903 and peg.1202 and peg.2899 and peg.1900 and peg.1466) or (peg.3422 and peg.2910 and peg.2909 and peg.2925 and peg.2915 and peg.3530 and peg.2913 and peg.2924 and peg.2923 and peg.2825 and peg.1918 and peg.1493 and peg.2384 and peg.1032 and peg.1468 and peg.2952 and peg.1636 and peg.1630 and peg.2919 and peg.1375 and peg.2901 and peg.1031 and peg.1551 and peg.1749 and peg.3412 and peg.2907 and peg.1829 and peg.1440 and peg.3194 and peg.2922 and peg.2889 and peg.3544 and peg.1821 and peg.1780 and peg.3063 and peg.2902 and peg.2926 and peg.1174 and peg.1362 and peg.3259 and peg.3261 and peg.2842 and peg.2918 and peg.2917 and peg.2075 and peg.2953 and peg.3360 and peg.2921 and peg.2890 and peg.1795 and peg.2911 and peg.2916 and peg.1747 and peg.2908 and peg.1421 and peg.1441 and peg.1482 and peg.1750 and peg.1194 and peg.2920 and peg.2927 and peg.1387 and peg.1361 and peg.1549 and peg.3267 and peg.3545 and peg.1783 and peg.2928 and peg.2903 and peg.1202 and peg.2899 and peg.1900 and peg.1466) or (peg.3422 and peg.2910 and peg.2909 and peg.2925 and peg.2915 and peg.3530 and peg.2912 and peg.2924 and peg.2923 and peg.2825 and peg.1918 and peg.1494 and peg.2384 and peg.1032 and peg.1468 and peg.2952 and peg.1636 and peg.1630 and peg.2919 and peg.1375 and peg.2901 and peg.1031 and peg.1551 and peg.1749 and peg.3412 and peg.2907 and peg.1829 and peg.1440 and peg.3194 and peg.2922 and peg.2889 and peg.3544 and peg.1821 and peg.1780 and peg.3063 and peg.2902 and peg.2926 and peg.1174 and peg.1362 and peg.3259 and peg.3261 and peg.2842 and peg.2918 and peg.2917 and peg.2075 and peg.2953 and peg.3360 and peg.2921 and peg.2890 and peg.1795 and peg.2911 and peg.2916 and peg.1747 and peg.2908 and peg.1421 and peg.1441 and peg.1482 and peg.1750 and peg.1194 and peg.2920 and peg.2927 and peg.1387 and peg.1361 and peg.1549 and peg.3267 and peg.3545 and peg.1783 and peg.2928 and peg.2903 and peg.1202 and peg.2899 and peg.1900 and peg.1466) or (peg.3422 and peg.2910 and peg.2909 and peg.2925 and peg.2915 and peg.3530 and peg.2913 and peg.2924 and peg.2923 and peg.2825 and peg.1918 and peg.1494 and peg.2384 and peg.1032 and peg.1468 and peg.2952 and peg.1636 and peg.1630 and peg.2919 and peg.1375 and peg.2901 and peg.1031 and peg.1551 and peg.1749 and peg.3412 and peg.2907 and peg.1829 and peg.1440 and peg.3194 and peg.2922 and peg.2889 and peg.3544 and peg.1821 and peg.1780 and peg.3063 and peg.2902 and peg.2926 and peg.1174 and peg.1362 and peg.3259 and peg.3261 and peg.2842 and peg.2918 and peg.2917 and peg.2075 and peg.2953 and peg.3360 and peg.2921 and peg.2890 and peg.1795 and peg.2911 and peg.2916 and peg.1747 and peg.2908 and peg.1421 and peg.1441 and peg.1482 and peg.1750 and peg.1194 and peg.2920 and peg.2927 and peg.1387 and peg.1361 and peg.1549 and peg.3267 and peg.3545 and peg.1783 and peg.2928 and peg.2903 and peg.1202 and peg.2899 and peg.1900 and peg.1466) or (peg.3422 and peg.2910 and peg.2909 and peg.2925 and peg.2915 and peg.3530 and peg.2912 and peg.2924 and peg.2923 and peg.2825 and peg.1918 and peg.1493 and peg.2385 and peg.1032 and peg.1468 and peg.2952 and peg.1635 and peg.1629 and peg.2919 and peg.1375 and peg.2901 and peg.1031 and peg.1551 and peg.1749 and peg.3412 and peg.2907 and peg.1829 and peg.1440 and peg.3194 and peg.2922 and peg.2889 and peg.3544 and peg.1821 and peg.1780 and peg.3063 and peg.2902 and peg.2926 and peg.1173 and peg.1362 and peg.3259 and peg.3261 and peg.3543 and peg.2843 and peg.1779 and peg.2918 and peg.2917 and peg.2075 and peg.2953 and peg.3360 and peg.2921 and peg.2890 and peg.1795 and peg.2911 and peg.2916 and peg.1747 and peg.2908 and peg.1421 and peg.1441 and peg.1482 and peg.1750 and peg.1194 and peg.2920 and peg.2927 and peg.1387 and peg.1361 and peg.1549 and peg.3267 and peg.3545 and peg.1783 and peg.2928 and peg.2903 and peg.1202 and peg.2899 and peg.1900 and peg.1466) or (peg.3422 and peg.2910 and peg.2909 and peg.2925 and peg.2915 and peg.3530 and peg.2913 and peg.2924 and peg.2923 and peg.2825 and peg.1918 and peg.1493 and peg.2385 and peg.1032 and peg.1468 and peg.2952 and peg.1635 and peg.1629 and peg.2919 and peg.1375 and peg.2901 and peg.1031 and peg.1551 and peg.1749 and peg.3412 and peg.2907 and peg.1829 and peg.1440 and peg.3194 and peg.2922 and peg.2889 and peg.3544 and peg.1821 and peg.1780 and peg.3063 and peg.2902 and peg.2926 and peg.1173 and peg.1362 and peg.3259 and peg.3261 and peg.3543 and peg.2843 and peg.1779 and peg.2918 and peg.2917 and peg.2075 and peg.2953 and peg.3360 and peg.2921 and peg.2890 and peg.1795 and peg.2911 and peg.2916 and peg.1747 and peg.2908 and peg.1421 and peg.1441 and peg.1482 and peg.1750 and peg.1194 and peg.2920 and peg.2927 and peg.1387 and peg.1361 and peg.1549 and peg.3267 and peg.3545 and peg.1783 and peg.2928 and peg.2903 and peg.1202 and peg.2899 and peg.1900 and peg.1466) or (peg.3422 and peg.2910 and peg.2909 and peg.2925 and peg.2915 and peg.3530 and peg.2912 and peg.2924 and peg.2923 and peg.2825 and peg.1918 and peg.1494 and peg.2385 and peg.1032 and peg.1468 and peg.2952 and peg.1635 and peg.1629 and peg.2919 and peg.1375 and peg.2901 and peg.1031 and peg.1551 and peg.1749 and peg.3412 and peg.2907 and peg.1829 and peg.1440 and peg.3194 and peg.2922 and peg.2889 and peg.3544 and peg.1821 and peg.1780 and peg.3063 and peg.2902 and peg.2926 and peg.1173 and peg.1362 and peg.3259 and peg.3261 and peg.3543 and peg.2843 and peg.1779 and peg.2918 and peg.2917 and peg.2075 and peg.2953 and peg.3360 and peg.2921 and peg.2890 and peg.1795 and peg.2911 and peg.2916 and peg.1747 and peg.2908 and peg.1421 and peg.1441 and peg.1482 and peg.1750 and peg.1194 and peg.2920 and peg.2927 and peg.1387 and peg.1361 and peg.1549 and peg.3267 and peg.3545 and peg.1783 and peg.2928 and peg.2903 and peg.1202 and peg.2899 and peg.1900 and peg.1466) or (peg.3422 and peg.2910 and peg.2909 and peg.2925 and peg.2915 and peg.3530 and peg.2913 and peg.2924 and peg.2923 and peg.2825 and peg.1918 and peg.1494 and peg.2385 and peg.1032 and peg.1468 and peg.2952 and peg.1635 and peg.1629 and peg.2919 and peg.1375 and peg.2901 and peg.1031 and peg.1551 and peg.1749 and peg.3412 and peg.2907 and peg.1829 and peg.1440 and peg.3194 and peg.2922 and peg.2889 and peg.3544 and peg.1821 and peg.1780 and peg.3063 and peg.2902 and peg.2926 and peg.1173 and peg.1362 and peg.3259 and peg.3261 and peg.3543 and peg.2843 and peg.1779 and peg.2918 and peg.2917 and peg.2075 and peg.2953 and peg.3360 and peg.2921 and peg.2890 and peg.1795 and peg.2911 and peg.2916 and peg.1747 and peg.2908 and peg.1421 and peg.1441 and peg.1482 and peg.1750 and peg.1194 and peg.2920 and peg.2927 and peg.1387 and peg.1361 and peg.1549 and peg.3267 and peg.3545 and peg.1783 and peg.2928 and peg.2903 and peg.1202 and peg.2899 and peg.1900 and peg.1466) or (peg.3422 and peg.2910 and peg.2909 and peg.2925 and peg.2915 and peg.3530 and peg.2912 and peg.2924 and peg.2923 and peg.2825 and peg.1918 and peg.1493 and peg.2384 and peg.1032 and peg.1468 and peg.2952 and peg.1635 and peg.1629 and peg.2919 and peg.1375 and peg.2901 and peg.1031 and peg.1551 and peg.1749 and peg.3412 and peg.2907 and peg.1829 and peg.1440 and peg.3194 and peg.2922 and peg.2889 and peg.3544 and peg.1821 and peg.1780 and peg.3063 and peg.2902 and peg.2926 and peg.1173 and peg.1362 and peg.3259 and peg.3261 and peg.3543 and peg.2843 and peg.1779 and peg.2918 and peg.2917 and peg.2075 and peg.2953 and peg.3360 and peg.2921 and peg.2890 and peg.1795 and peg.2911 and peg.2916 and peg.1747 and peg.2908 and peg.1421 and peg.1441 and peg.1482 and peg.1750 and peg.1194 and peg.2920 and peg.2927 and peg.1387 and peg.1361 and peg.1549 and peg.3267 and peg.3545 and peg.1783 and peg.2928 and peg.2903 and peg.1202 and peg.2899 and peg.1900 and peg.1466) or (peg.3422 and peg.2910 and peg.2909 and peg.2925 and peg.2915 and peg.3530 and peg.2913 and peg.2924 and peg.2923 and peg.2825 and peg.1918 and peg.1493 and peg.2384 and peg.1032 and peg.1468 and peg.2952 and peg.1635 and peg.1629 and peg.2919 and peg.1375 and peg.2901 and peg.1031 and peg.1551 and peg.1749 and peg.3412 and peg.2907 and peg.1829 and peg.1440 and peg.3194 and peg.2922 and peg.2889 and peg.3544 and peg.1821 and peg.1780 and peg.3063 and peg.2902 and peg.2926 and peg.1173 and peg.1362 and peg.3259 and peg.3261 and peg.3543 and peg.2843 and peg.1779 and peg.2918 and peg.2917 and peg.2075 and peg.2953 and peg.3360 and peg.2921 and peg.2890 and peg.1795 and peg.2911 and peg.2916 and peg.1747 and peg.2908 and peg.1421 and peg.1441 and peg.1482 and peg.1750 and peg.1194 and peg.2920 and peg.2927 and peg.1387 and peg.1361 and peg.1549 and peg.3267 and peg.3545 and peg.1783 and peg.2928 and peg.2903 and peg.1202 and peg.2899 and peg.1900 and peg.1466) or (peg.3422 and peg.2910 and peg.2909 and peg.2925 and peg.2915 and peg.3530 and peg.2912 and peg.2924 and peg.2923 and peg.2825 and peg.1918 and peg.1494 and peg.2384 and peg.1032 and peg.1468 and peg.2952 and peg.1635 and peg.1629 and peg.2919 and peg.1375 and peg.2901 and peg.1031 and peg.1551 and peg.1749 and peg.3412 and peg.2907 and peg.1829 and peg.1440 and peg.3194 and peg.2922 and peg.2889 and peg.3544 and peg.1821 and peg.1780 and peg.3063 and peg.2902 and peg.2926 and peg.1173 and peg.1362 and peg.3259 and peg.3261 and peg.3543 and peg.2843 and peg.1779 and peg.2918 and peg.2917 and peg.2075 and peg.2953 and peg.3360 and peg.2921 and peg.2890 and peg.1795 and peg.2911 and peg.2916 and peg.1747 and peg.2908 and peg.1421 and peg.1441 and peg.1482 and peg.1750 and peg.1194 and peg.2920 and peg.2927 and peg.1387 and peg.1361 and peg.1549 and peg.3267 and peg.3545 and peg.1783 and peg.2928 and peg.2903 and peg.1202 and peg.2899 and peg.1900 and peg.1466) or (peg.3422 and peg.2910 and peg.2909 and peg.2925 and peg.2915 and peg.3530 and peg.2913 and peg.2924 and peg.2923 and peg.2825 and peg.1918 and peg.1494 and peg.2384 and peg.1032 and peg.1468 and peg.2952 and peg.1635 and peg.1629 and peg.2919 and peg.1375 and peg.2901 and peg.1031 and peg.1551 and peg.1749 and peg.3412 and peg.2907 and peg.1829 and peg.1440 and peg.3194 and peg.2922 and peg.2889 and peg.3544 and peg.1821 and peg.1780 and peg.3063 and peg.2902 and peg.2926 and peg.1173 and peg.1362 and peg.3259 and peg.3261 and peg.3543 and peg.2843 and peg.1779 and peg.2918 and peg.2917 and peg.2075 and peg.2953 and peg.3360 and peg.2921 and peg.2890 and peg.1795 and peg.2911 and peg.2916 and peg.1747 and peg.2908 and peg.1421 and peg.1441 and peg.1482 and peg.1750 and peg.1194 and peg.2920 and peg.2927 and peg.1387 and peg.1361 and peg.1549 and peg.3267 and peg.3545 and peg.1783 and peg.2928 and peg.2903 and peg.1202 and peg.2899 and peg.1900 and peg.1466) or (peg.3422 and peg.2910 and peg.2909 and peg.2925 and peg.2915 and peg.3530 and peg.2912 and peg.2924 and peg.2923 and peg.2825 and peg.1918 and peg.1493 and peg.2385 and peg.1032 and peg.1468 and peg.2952 and peg.1636 and peg.1629 and peg.2919 and peg.1375 and peg.2901 and peg.1031 and peg.1551 and peg.1749 and peg.3412 and peg.2907 and peg.1829 and peg.1440 and peg.3194 and peg.2922 and peg.2889 and peg.3544 and peg.1821 and peg.1780 and peg.3063 and peg.2902 and peg.2926 and peg.1173 and peg.1362 and peg.3259 and peg.3261 and peg.3543 and peg.2843 and peg.1779 and peg.2918 and peg.2917 and peg.2075 and peg.2953 and peg.3360 and peg.2921 and peg.2890 and peg.1795 and peg.2911 and peg.2916 and peg.1747 and peg.2908 and peg.1421 and peg.1441 and peg.1482 and peg.1750 and peg.1194 and peg.2920 and peg.2927 and peg.1387 and peg.1361 and peg.1549 and peg.3267 and peg.3545 and peg.1783 and peg.2928 and peg.2903 and peg.1202 and peg.2899 and peg.1900 and peg.1466) or (peg.3422 and peg.2910 and peg.2909 and peg.2925 and peg.2915 and peg.3530 and peg.2913 and peg.2924 and peg.2923 and peg.2825 and peg.1918 and peg.1493 and peg.2385 and peg.1032 and peg.1468 and peg.2952 and peg.1636 and peg.1629 and peg.2919 and peg.1375 and peg.2901 and peg.1031 and peg.1551 and peg.1749 and peg.3412 and peg.2907 and peg.1829 and peg.1440 and peg.3194 and peg.2922 and peg.2889 and peg.3544 and peg.1821 and peg.1780 and peg.3063 and peg.2902 and peg.2926 and peg.1173 and peg.1362 and peg.3259 and peg.3261 and peg.3543 and peg.2843 and peg.1779 and peg.2918 and peg.2917 and peg.2075 and peg.2953 and peg.3360 and peg.2921 and peg.2890 and peg.1795 and peg.2911 and peg.2916 and peg.1747 and peg.2908 and peg.1421 and peg.1441 and peg.1482 and peg.1750 and peg.1194 and peg.2920 and peg.2927 and peg.1387 and peg.1361 and peg.1549 and peg.3267 and peg.3545 and peg.1783 and peg.2928 and peg.2903 and peg.1202 and peg.2899 and peg.1900 and peg.1466) or (peg.3422 and peg.2910 and peg.2909 and peg.2925 and peg.2915 and peg.3530 and peg.2912 and peg.2924 and peg.2923 and peg.2825 and peg.1918 and peg.1494 and peg.2385 and peg.1032 and peg.1468 and peg.2952 and peg.1636 and peg.1629 and peg.2919 and peg.1375 and peg.2901 and peg.1031 and peg.1551 and peg.1749 and peg.3412 and peg.2907 and peg.1829 and peg.1440 and peg.3194 and peg.2922 and peg.2889 and peg.3544 and peg.1821 and peg.1780 and peg.3063 and peg.2902 and peg.2926 and peg.1173 and peg.1362 and peg.3259 and peg.3261 and peg.3543 and peg.2843 and peg.1779 and peg.2918 and peg.2917 and peg.2075 and peg.2953 and peg.3360 and peg.2921 and peg.2890 and peg.1795 and peg.2911 and peg.2916 and peg.1747 and peg.2908 and peg.1421 and peg.1441 and peg.1482 and peg.1750 and peg.1194 and peg.2920 and peg.2927 and peg.1387 and peg.1361 and peg.1549 and peg.3267 and peg.3545 and peg.1783 and peg.2928 and peg.2903 and peg.1202 and peg.2899 and peg.1900 and peg.1466) or (peg.3422 and peg.2910 and peg.2909 and peg.2925 and peg.2915 and peg.3530 and peg.2913 and peg.2924 and peg.2923 and peg.2825 and peg.1918 and peg.1494 and peg.2385 and peg.1032 and peg.1468 and peg.2952 and peg.1636 and peg.1629 and peg.2919 and peg.1375 and peg.2901 and peg.1031 and peg.1551 and peg.1749 and peg.3412 and peg.2907 and peg.1829 and peg.1440 and peg.3194 and peg.2922 and peg.2889 and peg.3544 and peg.1821 and peg.1780 and peg.3063 and peg.2902 and peg.2926 and peg.1173 and peg.1362 and peg.3259 and peg.3261 and peg.3543 and peg.2843 and peg.1779 and peg.2918 and peg.2917 and peg.2075 and peg.2953 and peg.3360 and peg.2921 and peg.2890 and peg.1795 and peg.2911 and peg.2916 and peg.1747 and peg.2908 and peg.1421 and peg.1441 and peg.1482 and peg.1750 and peg.1194 and peg.2920 and peg.2927 and peg.1387 and peg.1361 and peg.1549 and peg.3267 and peg.3545 and peg.1783 and peg.2928 and peg.2903 and peg.1202 and peg.2899 and peg.1900 and peg.1466) or (peg.3422 and peg.2910 and peg.2909 and peg.2925 and peg.2915 and peg.3530 and peg.2912 and peg.2924 and peg.2923 and peg.2825 and peg.1918 and peg.1493 and peg.2384 and peg.1032 and peg.1468 and peg.2952 and peg.1636 and peg.1629 and peg.2919 and peg.1375 and peg.2901 and peg.1031 and peg.1551 and peg.1749 and peg.3412 and peg.2907 and peg.1829 and peg.1440 and peg.3194 and peg.2922 and peg.2889 and peg.3544 and peg.1821 and peg.1780 and peg.3063 and peg.2902 and peg.2926 and peg.1173 and peg.1362 and peg.3259 and peg.3261 and peg.3543 and peg.2843 and peg.1779 and peg.2918 and peg.2917 and peg.2075 and peg.2953 and peg.3360 and peg.2921 and peg.2890 and peg.1795 and peg.2911 and peg.2916 and peg.1747 and peg.2908 and